Pathway: RNA polymerase - Porphyrobacter sp. CACIAM 03H1
KEGG pathway porc03020
Organism: Porphyrobacter sp. CACIAM 03H1 (Prokaryotes > Bacteria > Alphaproteobacteria > Porphyrobacter)
Derived from the reference map by orthology, which does not show that the pathway is active here.
Only part of this genome's gene assignments is listed here.
Class: Genetic Information Processing > Transcription

Genes:
- rpoB (CBR61_00440): DNA-directed RNA polymerase subunit beta [K03043; EC 2.7.7.6]
- rpoC (CBR61_00435): DNA-directed RNA polymerase subunit beta' [K03046; EC 2.7.7.6]
